One subsystem of DL (cumbof/muODE), a genome-scale metabolic model of an organism or community that the file does not name: 77 reactions and 5 genes.

1. Dodecanoyl-[acyl-carrier protein]:malonyl-CoA C-acyltransferase(decarboxylating, oxoacyl- and enoyl-reducing), EC 1.3.1.9
   H+ + NADH + (2E)-Dodecenoyl-[acp] -> NAD + Dodecanoyl-ACP  (cytosol)
   Genes: CP102280_1_1060 or CP102280_1_2315
   KEGG R04724; MetaNetX MNXR109080

2. dodecanoyl-[acyl-carrier-protein]:malonyl-[acyl-carrier-protein] C-acyltransferase (decarboxylating), EC 2.3.1.179, 2.3.1.41
   H+ + Dodecanoyl-ACP + Malonyl-acyl-carrierprotein- -> CO2 + 3-oxotetradecanoyl-acp + ACP  (cytosol)
   Genes: CP102280_1_1060 or CP102280_1_2312 or CP102280_1_2313 or CP102280_1_2317
   KEGG R04726; MetaNetX MNXR109082

3. (3R)-3-Hydroxytetradecanoyl-[acyl-carrier-protein]:NADP+ oxidoreductase, EC 1.1.1.100
   NADP + HMA <-> H+ + NADPH + 3-oxotetradecanoyl-acp  (cytosol)
   Genes: CP102280_1_1060 or CP102280_1_2313
   KEGG R04566; MetaNetX MNXR94944

4. acetyl-CoA:[acyl-carrier-protein] S-acetyltransferase, EC 2.3.1.180
   Acetyl-CoA + ACP <-> CoA + Acetyl-ACP  (cytosol)
   Genes: CP102280_1_1060 or CP102280_1_2313 or CP102280_1_2317
   KEGG R01624; MetaNetX MNXR95376

5. Acyl-[acyl-carrier-protein]:malonyl-[acyl-carrier-protein] C-acyltransferase (decarboxylating), EC 2.3.1.179, 2.3.1.41
   H+ + Malonyl-acyl-carrierprotein- + Acetyl-ACP -> CO2 + Acetoacetyl-ACP + ACP  (cytosol)
   Genes: CP102280_1_1060 or CP102280_1_2312 or CP102280_1_2313 or CP102280_1_2317
   KEGG R04355; MetaNetX MNXR100912

6. (3R)-3-Hydroxybutanoyl-[acyl-carrier protein]:NADP+ oxidoreductase, EC 1.1.1.100
   NADP + (R)-3-Hydroxybutanoyl-[acyl-carrier protein] <-> H+ + NADPH + Acetoacetyl-ACP  (cytosol)
   Genes: CP102280_1_1060 or CP102280_1_2313
   KEGG R04533; MetaNetX MNXR94951

7. (3R)-3-Hydroxybutanoyl-[acyl-carrier-protein] hydro-lyase, EC 4.2.1.59
   (R)-3-Hydroxybutanoyl-[acyl-carrier protein] -> H2O + But-2-enoyl-[acyl-carrier protein]  (cytosol)
   KEGG R04428; MetaNetX MNXR94886

8. Butyryl-[acyl-carrier protein]:malonyl-CoA C-acyltransferase(decarboxylating, oxoacyl- and enoyl-reducing), EC 1.3.1.9
   H+ + NADH + But-2-enoyl-[acyl-carrier protein] -> NAD + Butyryl-ACP  (cytosol)
   Genes: CP102280_1_1060 or CP102280_1_2315
   KEGG R04429; MetaNetX MNXR108883

9. butyryl-[acyl-carrier protein]:malonyl-[acyl-carrier-protein] C-acyltransferase (decarboxylating), EC 2.3.1.179, 2.3.1.41
   H+ + Butyryl-ACP + Malonyl-acyl-carrierprotein- -> CO2 + 3-Oxohexanoyl-[acp] + ACP  (cytosol)
   Genes: CP102280_1_1060 or CP102280_1_2312 or CP102280_1_2313 or CP102280_1_2317
   KEGG R04952; MetaNetX MNXR109245

10. (3R)-3-Hydroxyhexanoyl-[acyl-carrier-protein]:NADP+ oxidoreductase, EC 1.1.1.100
   NADP + D-3-Hydroxyhexanoyl-[acp] <-> H+ + NADPH + 3-Oxohexanoyl-[acp]  (cytosol)
   Genes: CP102280_1_1060 or CP102280_1_2313
   KEGG R04953; MetaNetX MNXR94952

11. 3-hydroxyacyl-[acyl-carrier-protein] dehydratase (n-C4:0), EC 4.2.1.59
   (R)-3-Hydroxyacyl-[acyl-carrier protein] <-> H2O + But-2-enoyl-[acyl-carrier protein]  (cytosol)

12. (3R)-3-Hydroxybutanoyl-[acyl-carrier-protein] hydro-lyase, EC 2.3.1.85, 2.3.1.86
   D-3-Hydroxyhexanoyl-[acp] <-> H2O + (2E)-Hexenoyl-[acp]  (cytosol)
   Genes: CP102280_1_1060 or CP102280_1_2313
   KEGG R04954; MetaNetX MNXR94887

13. Hexanoyl-[acyl-carrier protein]:malonyl-CoA C-acyltransferase(decarboxylating, oxoacyl- and enoyl-reducing), EC 1.3.1.9
   H+ + NADH + (2E)-Hexenoyl-[acp] -> NAD + Hexanoyl-ACP  (cytosol)
   Genes: CP102280_1_1060 or CP102280_1_2315
   KEGG R04955; MetaNetX MNXR109246

14. hexanoyl-[acyl-carrier protein]:malonyl-[acyl-carrier-protein] C-acyltransferase (decarboxylating), EC 2.3.1.179, 2.3.1.41
   H+ + Hexanoyl-ACP + Malonyl-acyl-carrierprotein- -> CO2 + 3-oxooctanoyl-acp + ACP  (cytosol)
   Genes: CP102280_1_1060 or CP102280_1_2312 or CP102280_1_2313 or CP102280_1_2317
   KEGG R04957; MetaNetX MNXR109248

15. (3R)-3-Hydroxyoctanoyl-[acyl-carrier-protein]:NADP+ oxidoreductase, EC 1.1.1.100
   NADP + (R)-3-Hydroxyoctanoyl-[acyl-carrier protein] <-> H+ + NADPH + 3-oxooctanoyl-acp  (cytosol)
   Genes: CP102280_1_1060 or CP102280_1_2313
   KEGG R04536; MetaNetX MNXR94953

16. (3R)-3-Hydroxypalmitoyl-[acyl-carrier-protein] hydro-lyase, EC 2.3.1.85, 2.3.1.86
   R-3-hydroxypalmitoyl-acyl-carrierprotein- <-> H2O + (2E)-Hexadecenoyl-[acp]  (cytosol)
   Genes: CP102280_1_1060 or CP102280_1_2313
   KEGG R04544; MetaNetX MNXR94881

17. Hexadecanoyl-[acyl-carrier protein]:malonyl-CoA C-acyltransferase(decarboxylating, oxoacyl- and enoyl-reducing), EC 1.3.1.9
   H+ + NADH + (2E)-Hexadecenoyl-[acp] -> NAD + hexadecanoyl-acp  (cytosol)
   Genes: CP102280_1_1060 or CP102280_1_2315
   KEGG R04969; MetaNetX MNXR109258

18. trans hexadecenoyl-[acp] reductase, EC 1.3.1.9
   H+ + NADH + (2E)-Hexadecenoyl-[acp] -> NAD + Palmitoyl-ACP  (cytosol)
   Genes: CP102280_1_2315

19. 3-oxoacyl-[acyl-carrier-protein] synthase (n-C18:0), EC 2.3.1.179, 2.3.1.41
   H+ + Malonyl-acyl-carrierprotein- + Palmitoyl-ACP -> CO2 + ACP + 3-Oxooctadecanoyl-[acyl-carrier protein]  (cytosol)
   Genes: CP102280_1_2312

20. 3-oxoacyl-[acyl-carrier-protein] reductase (n-C18:0), EC 1.1.1.100
   H+ + NADPH + 3-Oxooctadecanoyl-[acyl-carrier protein] <-> NADP + R-3-Hydroxyoctadecanoyl-acyl-carrierprotein-  (cytosol)
   Genes: CP102280_1_2313

21. 3-hydroxyacyl-[acyl-carrier-protein] dehydratase (n-C18:0), EC 4.2.1.59
   R-3-Hydroxyoctadecanoyl-acyl-carrierprotein- -> H2O + trans-octadec-2-enoyl-[acyl-carrier protein]  (cytosol)
   KEGG R07764; MetaNetX MNXR94883

22. (3R)-3-Hydroxybutanoyl-[acyl-carrier-protein] hydro-lyase, EC 2.3.1.85, 2.3.1.86
   (R)-3-Hydroxyoctanoyl-[acyl-carrier protein] -> H2O + (2E)-Octenoyl-[acp]  (cytosol)
   Genes: CP102280_1_1060 or CP102280_1_2313
   KEGG R04537; MetaNetX MNXR94888

23. Octanoyl-[acyl-carrier protein]:malonyl-CoA C-acyltransferase(decarboxylating, oxoacyl- and enoyl-reducing), EC 1.3.1.9
   H+ + NADH + (2E)-Octenoyl-[acp] -> NAD + Octanoyl-ACP  (cytosol)
   Genes: CP102280_1_1060 or CP102280_1_2315
   KEGG R04958; MetaNetX MNXR109249

24. Octanoyl-[acyl-carrier protein]:malonyl-[acyl-carrier-protein] C-acyltransferase (decarboxylating), EC 2.3.1.179, 2.3.1.41
   H+ + Octanoyl-ACP + Malonyl-acyl-carrierprotein- -> CO2 + 3-oxodecanoyl-acp + ACP  (cytosol)
   Genes: CP102280_1_1060 or CP102280_1_2312 or CP102280_1_2313 or CP102280_1_2317
   KEGG R04960; MetaNetX MNXR109251

25. (3R)-3-Hydroxydecanoyl-[acyl-carrier-protein]:NADP+ oxidoreductase, EC 1.1.1.100
   H+ + NADPH + 3-oxodecanoyl-acp -> NADP + (R)-3-Hydroxydecanoyl-[acyl-carrier protein]  (cytosol)
   Genes: CP102280_1_1060 or CP102280_1_2313
   KEGG R04534; MetaNetX MNXR94941

26. (3R)-3-Hydroxybutanoyl-[acyl-carrier-protein] hydro-lyase, EC 2.3.1.85, 2.3.1.86
   (R)-3-Hydroxydecanoyl-[acyl-carrier protein] <-> H2O + (2E)-Decenoyl-[acp]  (cytosol)
   Genes: CP102280_1_1060 or CP102280_1_2313
   KEGG R04535; MetaNetX MNXR94876

27. Decanoyl-[acyl-carrier protein]:malonyl-CoA C-acyltransferase(decarboxylating, oxoacyl- and enoyl-reducing), EC 1.3.1.9
   H+ + NADH + (2E)-Decenoyl-[acp] -> NAD + Decanoyl-ACP  (cytosol)
   Genes: CP102280_1_1060 or CP102280_1_2315
   KEGG R04961; MetaNetX MNXR109252

28. Decanoyl-[acyl-carrier protein]:malonyl-[acyl-carrier-protein] C-acyltransferase (decarboxylating), EC 2.3.1.179, 2.3.1.41
   H+ + Decanoyl-ACP + Malonyl-acyl-carrierprotein- -> CO2 + 3-oxododecanoyl-acp + ACP  (cytosol)
   Genes: CP102280_1_1060 or CP102280_1_2312 or CP102280_1_2313 or CP102280_1_2317
   KEGG R04963; MetaNetX MNXR109254

29. (3R)-3-Hydroxydodecanoyl-[acyl-carrier-protein]:NADP+ oxidoreductase, EC 1.1.1.100
   NADP + D-3-Hydroxydodecanoyl-[acp] <-> H+ + NADPH + 3-oxododecanoyl-acp  (cytosol)
   Genes: CP102280_1_1060 or CP102280_1_2313
   KEGG R04964; MetaNetX MNXR94942

30. (3R)-3-Hydroxypalmitoyl-[acyl-carrier-protein] hydro-lyase, EC 2.3.1.85, 2.3.1.86
   HMA <-> H2O + (2E)-Tetradecenoyl-[acp]  (cytosol)
   Genes: CP102280_1_1060 or CP102280_1_2313
   KEGG R04568; MetaNetX MNXR94879

31. Tetradecanoyl-[acyl-carrier protein]:malonyl-CoA C-acyltransferase(decarboxylating, oxoacyl- and enoyl-reducing), EC 1.3.1.9
   H+ + NADH + (2E)-Tetradecenoyl-[acp] -> NAD + Myristoyl-ACP  (cytosol)
   Genes: CP102280_1_1060 or CP102280_1_2315
   KEGG R04966; MetaNetX MNXR109255

32. Tetradecanoyl-[acyl-carrier protein]:malonyl-[acyl-carrier-protein] C-acyltransferase (decarboxylating), EC 2.3.1.179, 2.3.1.41
   H+ + Myristoyl-ACP + Malonyl-acyl-carrierprotein- -> CO2 + 3-oxohexadecanoyl-acp + ACP  (cytosol)
   Genes: CP102280_1_1060 or CP102280_1_2312 or CP102280_1_2313 or CP102280_1_2317
   KEGG R04968; MetaNetX MNXR109257

33. (3R)-3-Hydroxypalmitoyl-[acyl-carrier-protein]:NADP+ oxidoreductase, EC 1.1.1.100
   NADP + R-3-hydroxypalmitoyl-acyl-carrierprotein- <-> H+ + NADPH + 3-oxohexadecanoyl-acp  (cytosol)
   Genes: CP102280_1_1060 or CP102280_1_2313
   KEGG R04543; MetaNetX MNXR94946

34. 4-methyl-3-oxo-hexanoyl-ACP:NADP+ oxidoreductase, EC 1.1.1.100
   H+ + NADPH + 4-methyl-3-oxo-hexanoyl-ACP <-> NADP + 4-methyl-3-hydroxy-hexanoyl-ACP  (cytosol)
   Genes: CP102280_1_2313

35. 6-methyl-3-oxo-octanoyl-ACP:NADP+ oxidoreductase, EC 1.1.1.100
   H+ + NADPH + 6-methyl-3-oxo-octanoyl-ACP <-> NADP + 6-methyl-3-hydroxy-octanoyl-ACP  (cytosol)
   Genes: CP102280_1_2313

36. 8-methyl-3-oxo-decanoyl-ACP:NADP+ oxidoreductase, EC 1.1.1.100
   H+ + NADPH + 8-methyl-3-oxo-decanoyl-ACP <-> NADP + 8-methyl-3-hydroxy-decanoyl-ACP  (cytosol)
   Genes: CP102280_1_2313

37. 10-methyl-3-oxo-dodecanoyl-ACP:NADP+ oxidoreductase, EC 1.1.1.100
   H+ + NADPH + 10-methyl-3-oxo-dodecanoyl-ACP <-> NADP + 10-methyl-3-hydroxy-dodecanoyl-ACP  (cytosol)
   Genes: CP102280_1_2313

38. 12-methyl-3-oxo-tetra-decanoyl-ACP:NADP+ oxidoreductase, EC 1.1.1.100
   H+ + NADPH + 12-methyl-3-oxo-tetra-decanoyl-ACP <-> NADP + 12-methyl-3-hydroxy-tetra-decanoyl-ACP  (cytosol)
   Genes: CP102280_1_2313

39. 14-methyl-3-oxo-hexa-decanoyl-ACP:NADP+ oxidoreductase, EC 1.1.1.100
   H+ + NADPH + 14-methyl-3-oxo-hexa-decanoyl-ACP <-> NADP + 14-methyl-3-hydroxy-hexa-decanoyl-ACP  (cytosol)
   Genes: CP102280_1_2313

40. 5-methyl-3-oxo-hexanoyl-ACP:NADP+ oxidoreductase, EC 1.1.1.100
   H+ + NADPH + 5-methyl-3-oxo-hexanoyl-ACP <-> NADP + 5-methyl-3-hydroxy-hexanoyl-ACP  (cytosol)
   Genes: CP102280_1_2313

41. 7-methyl-3-oxo-octanoyl-ACP:NADP+ oxidoreductase, EC 1.1.1.100
   H+ + NADPH + 7-methyl-3-oxo-octanoyl-ACP <-> NADP + 7-methyl-3-hydroxy-octanoyl-ACP  (cytosol)
   Genes: CP102280_1_2313

42. 9-methyl-3-oxo-decanoyl-ACP:NADP+ oxidoreductase, EC 1.1.1.100
   H+ + NADPH + 9-methyl-3-oxo-decanoyl-ACP <-> NADP + 9-methyl-3-hydroxy-decanoyl-ACP  (cytosol)
   Genes: CP102280_1_2313

43. 11-methyl-3-oxo-dodecanoyl-ACP:NADP+ oxidoreductase, EC 1.1.1.100
   H+ + NADPH + 11-methyl-3-oxo-dodecanoyl-ACP <-> NADP + 11-methyl-3-hydroxy-dodecanoyl-ACP  (cytosol)
   Genes: CP102280_1_2313

44. 13-methyl-3-oxo-tetra-decanoyl-ACP:NADP+ oxidoreductase, EC 1.1.1.100
   H+ + NADPH + 13-methyl-3-oxo-tetra-decanoyl-ACP <-> NADP + 13-methyl-3-hydroxy-tetra-decanoyl-ACP  (cytosol)
   Genes: CP102280_1_2313

45. 15-methyl-3-oxo-hexa-decanoyl-ACP:NADP+ oxidoreductase, EC 1.1.1.100
   H+ + NADPH + 15-methyl-3-oxo-hexa-decanoyl-ACP <-> NADP + 15-methyl-3-hydroxy-hexa-decanoyl-ACP  (cytosol)
   Genes: CP102280_1_2313

46. 4-methyl-3-oxo-pentanoyl-ACP:NADP+ oxidoreductase, EC 1.1.1.100
   H+ + NADPH + 4-methyl-3-oxo-pentanoyl-ACP <-> NADP + 4-methyl-3-hydroxy-pentanoyl-ACP  (cytosol)
   Genes: CP102280_1_2313

47. 6-methyl-3-oxo-heptanoyl-ACP:NADP+ oxidoreductase, EC 1.1.1.100
   H+ + NADPH + 6-methyl-3-oxo-heptanoyl-ACP <-> NADP + 6-methyl-3-hydroxy-heptanoyl-ACP  (cytosol)
   Genes: CP102280_1_2313

48. 8-methyl-3-oxo-nonanoyl-ACP:NADP+ oxidoreductase, EC 1.1.1.100
   H+ + NADPH + 8-methyl-3-oxo-nonanoyl-ACP <-> NADP + 8-methyl-3-hydroxy-nonanoyl-ACP  (cytosol)
   Genes: CP102280_1_2313

49. 10-methyl-3-oxo-undecanoyl-ACP:NADP+ oxidoreductase, EC 1.1.1.100
   H+ + NADPH + 10-methyl-3-oxo-undecanoyl-ACP <-> NADP + 10-methyl-3-hydroxy-undecanoyl-ACP  (cytosol)
   Genes: CP102280_1_2313

50. 12-methyl-3-oxo-tridecanoyl-ACP:NADP+ oxidoreductase, EC 1.1.1.100
   H+ + NADPH + 12-methyl-3-oxo-tridecanoyl-ACP <-> NADP + 12-methyl-3-hydroxy-tridecanoyl-ACP  (cytosol)
   Genes: CP102280_1_2313

51. 14-methyl-3-oxo-pentadecanoyl-ACP:NADP+ oxidoreductase, EC 1.1.1.100
   H+ + NADPH + 14-methyl-3-oxo-pentadecanoyl-ACP <-> NADP + 14-methyl-3-hydroxy-pentadecanoyl-ACP  (cytosol)
   Genes: CP102280_1_2313

52. 3-Hydroxyoctodecanoyl-ACP:NADP+ oxidoreductase, EC 1.1.1.100
   H+ + NADPH + 3-Oxooctodecanoyl-ACP <-> NADP + 3-Hydroxyoctodecanoyl-ACP  (cytosol)
   Genes: CP102280_1_2313

53. acyl-[acyl-carrier-protein]:NAD+ oxidoreductase, EC 1.3.1.9
   H+ + NADH + trans-2,3-Dehydroacyl-[acyl-carrier protein] -> NAD + Acyl-[acyl-carrier protein]  (cytosol)
   Genes: CP102280_1_2315
   KEGG R01403; MetaNetX MNXR106970

54. (3R)-3-Hydroxypalmitoyl-[acyl-carrier protein] hydro-lyase, EC 4.2.1.59
   R-3-hydroxypalmitoyl-acyl-carrierprotein- <-> H2O + 2-Hexadecenoyl-[acyl-carrier protein]  (cytosol)

55. rxn07579, EC 1.3.1.9
   H+ + NADH + (2E)-Octadecenoyl-[acp] -> NAD + Stearoyl-[acyl-carrier protein]  (cytosol)
   Genes: CP102280_1_2315
   KEGG R07765; MetaNetX MNXR111353

56. 3-oxoacyl-[acyl-carrier-protein] synthase (n-C12:1), EC 2.3.1.179, 2.3.1.41
   H+ + Malonyl-acyl-carrierprotein- + cis-dec-3-enoyl-[acyl-carrier protein] -> CO2 + ACP + 3-oxo-cis-dodec-5-enoyl-[acyl-carrier protein]  (cytosol)
   Genes: CP102280_1_2312

57. 3-oxoacyl-[acyl-carrier-protein] reductase (n-C12:1), EC 1.1.1.100
   H+ + NADPH + 3-oxo-cis-dodec-5-enoyl-[acyl-carrier protein] <-> NADP + (R)-3-hydroxy-cis-dodec-5-enoyl-[acyl-carrier protein]  (cytosol)
   Genes: CP102280_1_2313

58. 3-hydroxyacyl-[acyl-carrier-protein] dehydratase (n-C12:1), EC 4.2.1.59
   (R)-3-hydroxy-cis-dodec-5-enoyl-[acyl-carrier protein] -> H2O + trans-3-cis-5-dodecenoyl-[acyl-carrier protein]  (cytosol)

59. enoyl-[acyl-carrier-protein] reductase (NADH) (n-C12:1), EC 1.3.1.9
   H+ + NADH + trans-3-cis-5-dodecenoyl-[acyl-carrier protein] <-> NAD + cis-dodec-5-enoyl-[acyl-carrier protein]  (cytosol)
   Genes: CP102280_1_2315

60. 3-oxoacyl-[acyl-carrier-protein] synthase (n-C14:1), EC 2.3.1.179, 2.3.1.41
   H+ + Malonyl-acyl-carrierprotein- + cis-dodec-5-enoyl-[acyl-carrier protein] -> CO2 + ACP + 3-oxo-cis-myristol-7-eoyl-[acyl-carrier protein]  (cytosol)
   Genes: CP102280_1_2312

61. 3-oxoacyl-[acyl-carrier-protein] reductase (n-C14:1), EC 1.1.1.100
   H+ + NADPH + 3-oxo-cis-myristol-7-eoyl-[acyl-carrier protein] <-> NADP + (R)-3-hydroxy-cis-myristol-7-eoyl-[acyl-carrier protein]  (cytosol)
   Genes: CP102280_1_2313

62. 3-hydroxyacyl-[acyl-carrier-protein] dehydratase (n-C14:1), EC 4.2.1.59
   (R)-3-hydroxy-cis-myristol-7-eoyl-[acyl-carrier protein] -> H2O + trans-3-cis-7-myristoleoyl-[acyl-carrier protein]  (cytosol)

63. enoyl-[acyl-carrier-protein] reductase (NADH) (n-C14:1), EC 1.3.1.9
   H+ + NADH + trans-3-cis-7-myristoleoyl-[acyl-carrier protein] <-> NAD + Tetradecenoyl-ACP  (cytosol)
   Genes: CP102280_1_2315

64. 3-oxoacyl-[acyl-carrier-protein] synthase (n-C16:1), EC 2.3.1.179, 2.3.1.41
   H+ + Malonyl-acyl-carrierprotein- + Tetradecenoyl-ACP -> CO2 + ACP + 3-oxo-cis-palm-9-eoyl-[acyl-carrier protein]  (cytosol)
   Genes: CP102280_1_2312

65. 3-oxoacyl-[acyl-carrier-protein] reductase (n-C16:1), EC 1.1.1.100
   H+ + NADPH + 3-oxo-cis-palm-9-eoyl-[acyl-carrier protein] <-> NADP + (R)-3-hydroxy-cis-palm-9-eoyl-[acyl-carrier protein]  (cytosol)
   Genes: CP102280_1_2313

66. 3-hydroxyacyl-[acyl-carrier-protein] dehydratase (n-C16:1), EC 4.2.1.59
   (R)-3-hydroxy-cis-palm-9-eoyl-[acyl-carrier protein] -> H2O + trans-3-cis-9-palmitoleoyl-[acyl-carrier protein]  (cytosol)

67. enoyl-[acyl-carrier-protein] reductase (NADH) (n-C16:1), EC 1.3.1.9
   H+ + NADH + trans-3-cis-9-palmitoleoyl-[acyl-carrier protein] <-> NAD + Hexadecenoyl-ACP  (cytosol)
   Genes: CP102280_1_2315

68. 3-oxoacyl-[acyl-carrier-protein] synthase (n-C18:1), EC 2.3.1.179, 2.3.1.41
   H+ + Malonyl-acyl-carrierprotein- + Hexadecenoyl-ACP -> CO2 + ACP + 3-oxo-cis-vacc-11-enoyl-[acyl-carrier protein]  (cytosol)
   Genes: CP102280_1_2312

69. 3-oxoacyl-[acyl-carrier-protein] reductase (n-C18:1), EC 1.1.1.100
   H+ + NADPH + 3-oxo-cis-vacc-11-enoyl-[acyl-carrier protein] <-> NADP + (R)-3-hydroxy-cis-vacc-11-enoyl-[acyl-carrier protein]  (cytosol)
   Genes: CP102280_1_2313

70. 3-hydroxyacyl-[acyl-carrier-protein] dehydratase (n-C18:1), EC 4.2.1.59
   (R)-3-hydroxy-cis-vacc-11-enoyl-[acyl-carrier protein] -> H2O + trans-3-cis-11-vacceoyl-[acyl-carrier protein]  (cytosol)

71. enoyl-[acyl-carrier-protein] reductase (NADH) (n-C18:1), EC 1.3.1.9
   H+ + NADH + trans-3-cis-11-vacceoyl-[acyl-carrier protein] <-> NAD + Octadecenoyl-ACP  (cytosol)
   Genes: CP102280_1_2315

72. beta-ketoacyl-ACP synthase (2), EC 2.3.1.180
   H+ + Acetyl-CoA + Malonyl-acyl-carrierprotein- -> CO2 + CoA + Acetoacetyl-ACP  (cytosol)
   Genes: CP102280_1_2317
   KEGG R10707; MetaNetX MNXR100913

73. b-ketoacyl synthetase (Iso-C14:0), EC 2.3.1.179, 2.3.1.41
   12 H+ + 8 NADPH + 4 Malonyl-acyl-carrierprotein- + Iso-C6:0 ACP -> 4 H2O + 4 CO2 + 8 NADP + 4 ACP + Iso-C14:0 ACP  (cytosol)
   Genes: CP102280_1_2312

74. b-ketoacyl synthetase (Iso-C15:0), EC 2.3.1.179, 2.3.1.41
   12 H+ + 8 NADPH + 4 Malonyl-acyl-carrierprotein- + Iso-C7:0 ACP -> 4 H2O + 4 CO2 + 8 NADP + 4 ACP + iso-C15:0 ACP  (cytosol)
   Genes: CP102280_1_2312

75. b-ketoacyl synthetase (C15:0), EC 2.3.1.179, 2.3.1.41
   15 H+ + 10 NADPH + 5 Malonyl-acyl-carrierprotein- + Fatty Acid (n-C5:0 ACP) -> 5 H2O + 5 CO2 + 10 NADP + 5 ACP + pentadecanoyl-ACP (n-C15:0ACP)  (cytosol)
   Genes: CP102280_1_2312

76. b-ketoacyl synthetase (Iso-C16:0), EC 2.3.1.179, 2.3.1.41
   15 H+ + 10 NADPH + 5 Malonyl-acyl-carrierprotein- + Iso-C6:0 ACP -> 5 H2O + 5 CO2 + 10 NADP + 5 ACP + Iso-C16:0 ACP  (cytosol)
   Genes: CP102280_1_2312

77. b-ketoacyl synthetase (C17:0), EC 2.3.1.179, 2.3.1.41
   18 H+ + 12 NADPH + 6 Malonyl-acyl-carrierprotein- + Fatty Acid (n-C5:0 ACP) -> 6 H2O + 6 CO2 + 12 NADP + 6 ACP + heptadecanoyl-ACP (n-C17:0ACP)  (cytosol)
   Genes: CP102280_1_2312

Subsystem: streptorubin B biosynthesis